One subsystem of The Consensus Genome-Scale Metabolic Model of Yeast (hongzhonglu/digital_cell_course), a genome-scale metabolic model of Saccharomyces cerevisiae S288C: 12 reactions and 55 genes.

- ADP [mitochondrion] + 3 H+ [cytoplasm] + phosphate [mitochondrion] => ATP [mitochondrion] + 2 H+ [mitochondrion] + H2O [mitochondrion]. ATP synthase (EC 3.6.3.14), encoded by ATP8 and ATP6 and OLI1 and ATP1 and ATP3 and ATP16 and ATP5 and ATP17 and ATP2 and ATP7 and ATP14 and ATP18 and ATP4 and ATP15 and TIM11 and ATP20 and ATP19. PMID 6223276, 10576729.
- diphosphate + H2O => H+ + 2 phosphate in the cytoplasm. inorganic diphosphatase (EC 3.6.1.1), encoded by IPP1. PMID 8224193.
- diphosphate + H2O => H+ + 2 phosphate in the mitochondrion. inorganic diphosphatase (EC 3.6.1.1), encoded by PPA2. PMID 1648084.
- H+ [cytoplasm] + NADH [cytoplasm] + ubiquinone-6 [mitochondrion] => NAD [cytoplasm] + ubiquinol-6 [mitochondrion]. NADH dehydrogenase, cytosolic/mitochondrial (EC 1.6.5.9), encoded by NDE2 or NDE1. PMID 9733747.
- H+ + NADH + ubiquinone-6 => NAD + ubiquinol-6 in the mitochondrion. NADH:ubiquinone oxidoreductase (EC 1.6.5.9), encoded by NDI1.
- 2 ATP [cytoplasm] + H2O [cytoplasm] => 2 ADP [cytoplasm] + H+ [cytoplasm] + polyphosphate [vacuole]. polyphosphate polymerase, c (EC 2.7.4.1), encoded by VTC4. Volatile esters and polyphosphate curation (PR #337)
- H2O + polyphosphate <=> H+ + 2 phosphate in the vacuole. polyphosphate phosphohydrolase, v (EC 3.6.1.10, 3.6.1.11), encoded by PPX1 or PPN1. Volatile esters and polyphosphate curation (PR #337)
- H2O + polyphosphate <=> H+ + 2 phosphate in the mitochondrion. polyphosphate phosphohydrolase, m (EC 3.6.1.10, 3.6.1.11), encoded by PPX1 or PPN1. Volatile esters and polyphosphate curation (PR #337)
- H2O + polyphosphate <=> H+ + 2 phosphate in the nucleus. polyphosphate phosphohydrolase, n (EC 3.6.1.10, 3.6.1.11), encoded by PPX1 or PPN1. Volatile esters and polyphosphate curation (PR #337)
- ferrocytochrome c [mitochondrion] + 1.266 H+ [mitochondrion] + 0.25 oxygen [mitochondrion] => ferricytochrome c [mitochondrion] + 0.633 H+ [cytoplasm] + 0.5 H2O [mitochondrion]. ferrocytochrome-c:oxygen oxidoreductase (EC 1.9.3.1), encoded by (COX1 and COX2 and COX3 and COX9 and CYC7 and COX4 and COX13 and COX6 and COX5B and COX12 and COX8 and COX7) or (COX1 and COX2 and COX3 and COX9 and CYC7 and COX4 and COX13 and COX6 and COX12 and COX8 and COX7 and COX5A) or (COX1 and COX2 and COX3 and COX9 and COX4 and COX13 and COX6 and COX5B and CYC1 and COX12 and COX8 and COX7) or (COX1 and COX2 and COX3 and COX9 and COX4 and COX13 and COX6 and CYC1 and COX12 and COX8 and COX7 and COX5A) or (COX1 and COX2 and COX3 and COX9 and COX23 and COX20 and COX18 and COX16 and COX11 and COX19). PMID 21964735. MetaNetX ID curated (PR #220)
- 2 ferricytochrome c [mitochondrion] + 1.266 H+ [mitochondrion] + ubiquinol-6 [mitochondrion] => 2 ferrocytochrome c [mitochondrion] + 2.532 H+ [cytoplasm] + ubiquinone-6 [mitochondrion]. ubiquinol:ferricytochrome c reductase (EC 1.10.2.2), encoded by (COB and COR1 and QCR7 and RIP1 and CYC7 and QCR6 and QCR9 and QCR10 and QCR8 and CYT1 and QCR2) or (COB and COR1 and QCR7 and RIP1 and QCR6 and QCR9 and QCR10 and QCR8 and CYC1 and CYT1 and QCR2).
- 2 ferricytochrome c [mitochondrion] + 2 thiosulfate [cytoplasm] <=> 2 ferrocytochrome c [mitochondrion] + tetrathionate [cytoplasm]. thiosulfate:ferricytochrome-c oxidoreductase (EC 1.8.2.2), no gene assigned. added after the Biolog update (PR #149); R00029;tetrathionate_S Source | MetaNetX ID curated (PR #220) | KEGG ID curated (PR #220) | model.S(2597,3743) curated (PR #222) | model.S(2598,3743) curated (PR #222)

Genes: ATP8, ATP6, OLI1, ATP1, ATP3, ATP16, ATP5, ATP17, ATP2, ATP7, ATP14, ATP18, ATP4, ATP15, TIM11, ATP20, ATP19, COX1, COX2, COX3, COX9, CYC7, COX4, COX13, COX6, COX5B, COX12, COX8, COX7, COX5A, CYC1, COX23, COX20, COX18, COX16, COX11, COX19, COB, COR1, QCR7, RIP1, QCR6, QCR9, QCR10, QCR8, CYT1, QCR2, IPP1, PPA2, NDE2, NDE1, NDI1, VTC4, PPX1, PPN1

Subsystem: Oxidative phosphorylation